Model Exported from COBRA Toolbox (emilpaulitz/PCM): MetaCyc:geranylgeranyl diphosphate biosynthesis
Organism: an organism or community that the file does not name
14 reactions and 7 genes.

1. geranylgeranyl pyrophosphate synthetase d0 (GPPS_h_EXP_1), EC 2.5.1.29
   [PR0101] Isopentenyl_diphosphate + [PR010301] trans_trans-Farnesyl_diphosphate -> Diphosphate, Pyrophosphate + Geranylgeranyl_diphosphate  (chloroplast)
   Genes: ATAre_1_2G18240

2. geranylgeranyl_pyrophosphate_synthetase_d0 (reversible) (GPPS_h_REV_EXP_1), EC 2.5.1.29
   Diphosphate, Pyrophosphate + Geranylgeranyl_diphosphate -> [PR0101] Isopentenyl_diphosphate + [PR010301] trans_trans-Farnesyl_diphosphate  (chloroplast)
   Genes: ATAre_1_2G18240

3. geranylgeranyl pyrophosphate synthetase d0 (GPPS_h_EXP_2), EC 2.5.1.29
   [PR0101] Isopentenyl_diphosphate + [PR010301] trans_trans-Farnesyl_diphosphate -> Diphosphate, Pyrophosphate + Geranylgeranyl_diphosphate  (chloroplast)
   Genes: ATAre_1_3G23470

4. geranylgeranyl_pyrophosphate_synthetase_d0 (reversible) (GPPS_h_REV_EXP_2), EC 2.5.1.29
   Diphosphate, Pyrophosphate + Geranylgeranyl_diphosphate -> [PR0101] Isopentenyl_diphosphate + [PR010301] trans_trans-Farnesyl_diphosphate  (chloroplast)
   Genes: ATAre_1_3G23470

5. geranylgeranyl pyrophosphate synthetase d0 (GPPS_h_EXP_3), EC 2.5.1.29
   [PR0101] Isopentenyl_diphosphate + [PR010301] trans_trans-Farnesyl_diphosphate -> Diphosphate, Pyrophosphate + Geranylgeranyl_diphosphate  (chloroplast)
   Genes: ATAre_1_3G23500

6. geranylgeranyl_pyrophosphate_synthetase_d0 (reversible) (GPPS_h_REV_EXP_3), EC 2.5.1.29
   Diphosphate, Pyrophosphate + Geranylgeranyl_diphosphate -> [PR0101] Isopentenyl_diphosphate + [PR010301] trans_trans-Farnesyl_diphosphate  (chloroplast)
   Genes: ATAre_1_3G23500

7. geranylgeranyl pyrophosphate synthetase d0 (GPPS_h_EXP_4), EC 2.5.1.29
   [PR0101] Isopentenyl_diphosphate + [PR010301] trans_trans-Farnesyl_diphosphate -> Diphosphate, Pyrophosphate + Geranylgeranyl_diphosphate  (chloroplast)
   Genes: ATAre_1_3G23520

8. geranylgeranyl_pyrophosphate_synthetase_d0 (reversible) (GPPS_h_REV_EXP_4), EC 2.5.1.29
   Diphosphate, Pyrophosphate + Geranylgeranyl_diphosphate -> [PR0101] Isopentenyl_diphosphate + [PR010301] trans_trans-Farnesyl_diphosphate  (chloroplast)
   Genes: ATAre_1_3G23520

9. geranylgeranyl pyrophosphate synthetase d0 (GPPS_h_EXP_5), EC 2.5.1.29
   [PR0101] Isopentenyl_diphosphate + [PR010301] trans_trans-Farnesyl_diphosphate -> Diphosphate, Pyrophosphate + Geranylgeranyl_diphosphate  (chloroplast)
   Genes: ATAre_1_3G37900

10. geranylgeranyl_pyrophosphate_synthetase_d0 (reversible) (GPPS_h_REV_EXP_5), EC 2.5.1.29
   Diphosphate, Pyrophosphate + Geranylgeranyl_diphosphate -> [PR0101] Isopentenyl_diphosphate + [PR010301] trans_trans-Farnesyl_diphosphate  (chloroplast)
   Genes: ATAre_1_3G37900

11. geranylgeranyl pyrophosphate synthetase d0 (GPPS_h_EXP_6), EC 2.5.1.29
   [PR0101] Isopentenyl_diphosphate + [PR010301] trans_trans-Farnesyl_diphosphate -> Diphosphate, Pyrophosphate + Geranylgeranyl_diphosphate  (chloroplast)
   Genes: ATAre_1_4G43370

12. geranylgeranyl_pyrophosphate_synthetase_d0 (reversible) (GPPS_h_REV_EXP_6), EC 2.5.1.29
   Diphosphate, Pyrophosphate + Geranylgeranyl_diphosphate -> [PR0101] Isopentenyl_diphosphate + [PR010301] trans_trans-Farnesyl_diphosphate  (chloroplast)
   Genes: ATAre_1_4G43370

13. geranylgeranyl pyrophosphate synthetase d0 (GPPS_h_EXP_7), EC 2.5.1.29
   [PR0101] Isopentenyl_diphosphate + [PR010301] trans_trans-Farnesyl_diphosphate -> Diphosphate, Pyrophosphate + Geranylgeranyl_diphosphate  (chloroplast)
   Genes: ATAre_1_4G45000

14. geranylgeranyl_pyrophosphate_synthetase_d0 (reversible) (GPPS_h_REV_EXP_7), EC 2.5.1.29
   Diphosphate, Pyrophosphate + Geranylgeranyl_diphosphate -> [PR0101] Isopentenyl_diphosphate + [PR010301] trans_trans-Farnesyl_diphosphate  (chloroplast)
   Genes: ATAre_1_4G45000